One subsystem of Path2Models BMID000000141881, a genome-scale metabolic model of Brucella abortus biovar 1 (strain 9-941): 1 reaction and 2 genes.
The model assigns no subsystems; reactions are grouped by the KEGG pathway of their KEGG reaction, so a group may be only a fragment of its pathway. Arrows are two-way because the pipeline did not curate directions.

reaction | equation | compartment | EC | gene rule | PMID
Penicillin amidohydrolase | H2O + penicillin <-> 6-aminopenicillanic acid zwitterion + fatty acid anion | intracellular | 3.5.1.11 | BruAb2_1029 or MetaCyc_GJC2_3251_MONOMER | -

Genes: BruAb2_1029, MetaCyc_GJC2_3251_MONOMER

Subsystem: Penicillin and cephalosporin biosynthesis